Pathway: Ascorbate and aldarate metabolism - Staphylococcus xylosus HKUOPL8
KEGG pathway sxy00053
Organism: Staphylococcus xylosus HKUOPL8 (Prokaryotes > Bacteria > Bacilli > Staphylococcus)
The steps and any description are KEGG's general ones. This genome's genes are matched to them by orthology.
Class: Metabolism > Carbohydrate metabolism

## Reactions
* Ascorbate => L-Ascorbate 6-phosphate. Protein N(pi)-phospho-L-histidine + Ascorbate <=> Protein histidine + L-Ascorbate 6-phosphate (R07671, EC 2.7.1.194). Catalysed by ascorbate PTS system EIIA or EIIAB component: BE24_10790; ascorbate PTS system EIIB component: BE24_10785; ascorbate PTS system EIIC component: BE24_10780.
* L-Ribulose 5-phosphate <=> D-Xylulose 5-phosphate (R05850, EC 5.1.3.4). Catalysed by L-ribulose-5-phosphate 4-epimerase: araD (BE24_11440).
* UDP-glucuronate <=> UDP-D-galacturonate (R01385, EC 5.1.3.6). Catalysed by UDP-glucuronate 4-epimerase: BE24_12180.
* D-Glucuronolactone <=> D-Glucarate. D-Glucuronolactone + NAD+ + 2 H2O <=> D-Glucarate + NADH + H+ (R02957, EC 1.2.1.3). Catalysed by aldehyde dehydrogenase (NAD+): BE24_08080, BE24_12890.
* 2,5-Dioxopentanoate <=> 2-Oxoglutarate. 2,5-Dioxopentanoate + NADP+ + H2O <=> 2-Oxoglutarate + NADPH + H+ (R00264, EC 1.2.1.3). Catalysed by aldehyde dehydrogenase (NAD+): BE24_08080, BE24_12890.

## Compounds on the reference map, across all species
Pyruvate; 2-Oxoglutarate; UDP-glucose; Ascorbate; GDP-mannose; myo-Inositol; UDP-glucuronate; D-Glucuronate; D-Arabinose; D-Xylulose 5-phosphate; L-Arabinose; D-Galacturonate; 2,5-Dioxopentanoate; L-Arabinonate; D-Tagaturonate; UDP-D-galacturonate; 3-Dehydro-L-gulonate; D-Arabinono-1,4-lactone; 5-Dehydro-4-deoxy-D-glucarate; 2-Dehydro-3-deoxy-L-arabinonate; L-Gulonate; D-Glucarate; D-Arabinonate; D-Galactarate; L-Gulono-1,4-lactone; Monodehydroascorbate; L-Ribulose 5-phosphate; L-Arabinono-1,4-lactone; L-Galactono-1,4-lactone; 2-Hydroxy-3-oxopropanoate; Threonate; L-Galactose; GDP-L-galactose; D-Glucuronolactone; beta-D-Glucuronoside; 3-Dehydro-L-threonate; L-xylo-Hexulonolactone; L-Xylulose 5-phosphate; 2-Dehydro-3-deoxy-D-xylonate; 2-Dehydro-3-deoxy-D-glucarate; 1-Phospho-alpha-D-galacturonate; (4R,5S)-4,5,6-Trihydroxy-2,3-dioxohexanoate; D-Glucuronate 1-phosphate; L-Xylonate; L-Lyxonate; Dehydroascorbate; Dehydro-D-arabinono-1,4-lactone; 3-Dehydro-L-gulonate 6-phosphate; L-Gulose; L-Gulose 1-phosphate; GDP-L-gulose; beta-L-Galactose 1-phosphate; L-Galactonate; L-Ascorbate 6-phosphate; D-Galactaro-1,5-lactone; D-Galactaro-1,4-lactone; L-Galactono-1,5-lactone

## Related pathways
* Citrate cycle (TCA cycle); Pentose and glucuronate interconversions; Fructose and mannose metabolism; Amino sugar and nucleotide sugar metabolism; Glyoxylate and dicarboxylate metabolism
